Reactions with no subsystem in Flavonifractor plautii ATCC 29863
Subsystem of AGORA2 Flavonifractor plautii ATCC 29863, a genome-scale metabolic model of Flavonifractor plautii ATCC 29863, version 2.01. It holds 7 reactions and 8 genes.

1. ATP synthase (four protons for one ATP), EC 3.6.3.14
   ADP [cytosol] + 4 H+ [extracellular space] + phosphate [cytosol] -> ATP [cytosol] + H2O [cytosol] + 3 H+ [cytosol]
   Genes: g.26645.CDS.2346 and unknown genes and g.26645.CDS.1972 and g.26645.CDS.2507 and g.26645.CDS.2101 and unknown genes and g.26645.CDS.2218

2. flavin reductase (NAD), EC 1.5.1.36, 1.5.1.41
   H+ + NADH + Riboflavin -> NAD+ + Reduced riboflavin  (cytosol)
   Genes: g.26645.CDS.2950

3. NADH dehydrogenase (menaquinone-8 & 0 protons), EC 1.6.5.3
   H+ + Menaquinone 8 + NADH -> Menaquinol 8 + NAD+  (cytosol)
   Genes: g.26645.CDS.400

4. NADH dehydrogenase (ubiquinone-8 ), EC 1.6.5.3
   H+ + NADH + Ubiquinone-8 -> NAD+ + Ubiquinol-8  (cytosol)
   Genes: g.26645.CDS.400

5. NADH dehydrogenase (ubiquinone-8 & 3.5 protons), EC 1.6.5.3
   4.5 H+ [cytosol] + NADH [cytosol] + Ubiquinone-8 [cytosol] -> 3.5 H+ [extracellular space] + NAD+ [cytosol] + Ubiquinol-8 [cytosol]
   Genes: unknown genes and g.26645.CDS.1766 and unknown genes

6. NADH dehydrogenase (demethylmenaquinone-8 & 0 protons), EC 1.6.5.3
   2-Demethylmenaquinone 8 + H+ + NADH -> 2-Demethylmenaquinol 8 + NAD+  (cytosol)
   Genes: g.26645.CDS.400

7. biomass229
   0.0079397 10-Formyltetrahydrofolate + 0.0079397 2-Demethylmenaquinone 8 + 0.0079397 5-Methyltetrahydrofolate + 0.0079397 acyl carrier protein + 0.0018061 Peptidoglycan polymer (n subunits) + 0.0079397 Adenosylcobalamin + 0.0018061 Anteisoheptadecanoyllipoteichoic acid (n=24), linked, unsubstituted + 0.0018061 Anteisoheptadecanoyllipoteichoic acid (n=24), linked, N-acetyl-D-glucosamine + 0.0018061 Anteisoheptadecanoyllipoteichoic acid (n=24), linked, D-alanine substituted + 0.0018061 Anteisoheptadecanoyllipoteichoic acid (n=24), linked, glucose substituted + 0.26756 L-alanine + 0.0079397 S-Adenosyl-L-methionine + 0.1934 L-arginine + 0.14833 L-asparagine + 0.14833 L-aspartate + 41.2914 ATP + 0.0079397 calcium(2+) + 0.0079397 Chloride + 0.0085871 cardiolipin (tetraoctadecanoyl, n-C18:0) + 0.0085871 cardiolipin (14-methyl-hexadecanoyl, anteiso-C17) + 0.0085871 cardiolipin (15-methyl-hexadecanoyl, iso-C17) + 0.0079397 CoA + 0.0079397 Co2+ + 0.026124 CTP + 0.0079397 Cu2+ + 0.056954 L-cysteine + 0.01046 dATP + 0.01641 dCTP + 0.01641 dGTP + DNA replication + 0.01046 dTTP + 0.0079397 FAD + 0.0079397 Fe2+ + 0.0079397 Fe3+ + 0.26101 L-glutamine + 0.26101 L-glutamate + 0.40933 Glycine + 0.0018061 glycerol teichoic acid (n=45), linked, unsubstituted + 0.0018061 glycerol teichoic acid (n=45), linked, D-ala substituted + 0.0018061 glycerol teichoic acid (n=45), linked, glucose substituted + 0.0079397 Reduced glutathione + 0.042403 GTP + 41.257 H+ + 0.081948 L-histidine + 0.0018061 Isoheptadecanoyllipoteichoic acid (n=24), linked, unsubstituted + 0.0018061 Isoheptadecanoyllipoteichoic acid (n=24), linked, N-acetyl-D-glucosamine + 0.0018061 Isoheptadecanoyllipoteichoic acid (n=24), linked, D-alanine substituted + 0.0018061 Isoheptadecanoyllipoteichoic acid (n=24), linked, glucose substituted + 0.27043 L-isoleucine + 0.0079397 potassium + 0.34746 L-leucine + 0.3237 L-lysine + 0.1135 L-methionine + 0.0079397 magnesium + 0.0079397 Mn2+ + 0.0079397 Menaquinone 8 + 0.0079397 NAD+ + 0.0079397 NADP+ + 0.0085871 phosphatidylethanolamine (dioctadecanoyl, n-C18:0) + 0.0085871 Phosphatidylethanolamine (14-methyl-hexadecanoyl, anteiso-C17) + 0.0085871 Phosphatidylethanolamine (15-methyl-hexadecanoyl, iso-C17) + 0.0085871 Phosphatidylglycerol (dioctadecanoyl, n-C18:0) + 0.0085871 Phosphatidylglycerol (14-methyl-hexadecanoyl, anteiso-C17) + 0.0085871 Phosphatidylglycerol (15-methyl-hexadecanoyl, iso-C17) + 0.17619 L-phenylalanine + 0.0079397 Protoheme + 0.16103 L-proline + Protein biosynthesis + 0.0079397 Putrescine + 0.0079397 Pyridoxal 5-phosphate + 0.0079397 Ubiquinone-8 + 0.0079397 Riboflavin + RNA transcription + 0.21675 L-serine + 0.0079397 Siroheme + 0.0079397 sulfate + 0.0079397 Spermidine + 0.0018061 Stearoyllipoteichoic acid (n=24), linked, unsubstituted + 0.0018061 Stearoyllipoteichoic acid (n=24), linked, N-acetyl-D-glucosamine + 0.0018061 Stearoyllipoteichoic acid (n=24), linked, D-alanine substituted + 0.0018061 Stearoyllipoteichoic acid (n=24), linked, glucose substituted + 0.0018061 minor teichoic acid (acetylgalactosamine glucose phosphate, n=30) + 0.0079397 5,6,7,8-Tetrahydrofolate + 0.0079397 Thiamine diphosphate + 0.18684 L-threonine + 0.054496 L-tryptophan + 0.11104 L-tyrosine + 0.0018061 Undecaprenyl diphosphate + 0.028225 UTP + 0.30772 L-valine + 0.0079397 Zinc -> 0.0072242 Peptidoglycan polymer (n-1 subunits) + 41.257 ADP + 0.0079397 apoprotein + Produced biomass + 0.0079397 Cobinamide + 0.0079397 5,6-Dimethylbenzimidazole + 45.354 H2O + 41.2491 phosphate + 0.18489 Diphosphate  (cytosol)

Genes: g.26645.CDS.2346, g.26645.CDS.1972, g.26645.CDS.2507, g.26645.CDS.2101, g.26645.CDS.2218, g.26645.CDS.2950, g.26645.CDS.400, g.26645.CDS.1766